Cardiolipin Biosynthesis CL(a-13:0/i-15:0/a-21:0/i-21:0) (SMP0046309, PW047215)

Organism: Homo sapiens
Category: Disease

Summary:
Cardiolipin (CL) is an important component of the inner mitochondrial membrane where it constitutes about 20% of the total lipid composition. It is essential for the optimal function of numerous enzymes that are involved in mitochondrial energy metabolism. (Wikipedia) Cardiolipin biosynthesis occurs mainly in the mitochondria, but there also exists an alternative synthesis route for CDP-diacylglycerol that takes place in the endoplasmic reticulum. This second route may supplement this pathway. All membrane-localized enzymes are coloured dark green in the image. First, dihydroxyacetone phosphate (or glycerone phosphate) from glycolysis is used by the cytosolic enzyme glycerol-3-phosphate dehydrogenase [NAD(+)] to synthesize sn-glycerol 3-phosphate. Second, the mitochondrial outer membrane enzyme glycerol-3-phosphate acyltransferase esterifies an acyl-group to the sn-1 position of sn-glycerol 3-phosphate to form 1-acyl-sn-glycerol 3-phosphate (lysophosphatidic acid or LPA). Third, the enzyme 1-acyl-sn-glycerol-3-phosphate acyltransferase converts LPA into phosphatidic acid (PA or 1,2-diacyl-sn-glycerol 3-phosphate) by esterifying an acyl-group to the sn-2 position of the glycerol backbone. PA is then transferred to the inner mitochondrial membrane to continue cardiolipin synthesis. Fourth, magnesium-dependent phosphatidate cytidylyltransferase catalyzes the conversion of PA into CDP-diacylglycerol. Fifth, CDP-diacylglycerol--glycerol-3-phosphate 3-phosphatidyltransferase synthesizes phosphatidylglycerophosphate (PGP). Sixth, phosphatidylglycerophosphatase and protein-tyrosine phosphatase dephosphorylates PGP to form phosphatidylglycerol (PG). Last, cardiolipin synthase catalyzes the synthesis of cardiolipin by transferring a phosphatidyl group from a second CDP-diacylglycerol to PG. It requires a divalent metal cation cofactor. Newly synthesized cardiolipins undergo remodeling, a process carried out by the enzyme tafazzin. A mutated tafazzin gene disrupts this post-synthetic remodeling and causes Barth syndrome (BTHS), an X-linked human disease (PMID: 16973164). BTHS patients seem to lack acyl specificity and consequently, many potential cardiolipin species can exist (PMID: 16226238).

Proteins:
Phosphatidate cytidylyltransferase 2 (CDS2, O95674); Cardiolipin synthase (CRLS1, Q9UJA2); CDP-diacylglycerol--glycerol-3-phosphate 3-phosphatidyltransferase, mitochondrial (PGS1, Q32NB8); Glycerol-3-phosphate acyltransferase 1, mitochondrial (GPAM, Q9HCL2); Glycerol-3-phosphate dehydrogenase [NAD(+)], cytoplasmic (GPD1, P21695); Phosphatidylglycerophosphatase and protein-tyrosine phosphatase 1 (PTPMT1, Q8WUK0); 1-acyl-sn-glycerol-3-phosphate acyltransferase epsilon (AGPAT5, Q9NUQ2)

Metabolites:
Anteisotridecanoyl-CoA; CDP-DG(a-13:0/i-15:0); CDP-DG(a-21:0/i-21:0); CL(a-13:0/i-15:0/a-21:0/i-21:0); Coenzyme A; Cytidine monophosphate; Cytidine triphosphate; Dihydroxyacetone phosphate; Glycerol 3-phosphate; Hydrogen Ion; Isopentadecanoyl-CoA; LPA(a-13:0/0:0); NAD; NADH; PA(a-13:0/i-15:0); PG(a-13:0/i-15:0); PGP(a-13:0/i-15:0); Phosphate; Pyrophosphate; Water

Reactions:
1. NADH + Dihydroxyacetone phosphate + Hydrogen Ion => NAD + Glycerol 3-phosphate; catalysed by Glycerol-3-phosphate dehydrogenase [NAD(+)], cytoplasmic (GPD1)
2. Anteisotridecanoyl-CoA + Glycerol 3-phosphate => Coenzyme A + LPA(a-13:0/0:0); catalysed by Glycerol-3-phosphate acyltransferase 1, mitochondrial (GPAM)
3. Isopentadecanoyl-CoA + LPA(a-13:0/0:0) => Coenzyme A + PA(a-13:0/i-15:0); catalysed by 1-acyl-sn-glycerol-3-phosphate acyltransferase epsilon (AGPAT5)
4. Cytidine triphosphate + PA(a-13:0/i-15:0) => CDP-DG(a-13:0/i-15:0) + Pyrophosphate; catalysed by Phosphatidate cytidylyltransferase 2 (CDS2); EC 2.7.7.41
5. CDP-DG(a-13:0/i-15:0) + Glycerol 3-phosphate => Cytidine monophosphate + PGP(a-13:0/i-15:0); catalysed by CDP-diacylglycerol--glycerol-3-phosphate 3-phosphatidyltransferase, mitochondrial (PGS1); EC 2.7.8.5
6. Water + PGP(a-13:0/i-15:0) => PG(a-13:0/i-15:0) + Phosphate; catalysed by Phosphatidylglycerophosphatase and protein-tyrosine phosphatase 1 (PTPMT1)
7. CDP-DG(a-21:0/i-21:0) + PG(a-13:0/i-15:0) => Cytidine monophosphate + CL(a-13:0/i-15:0/a-21:0/i-21:0); catalysed by Cardiolipin synthase (CRLS1)

Linked pathways:
Glycolysis via Dihydroxyacetone phosphate

References:
PMID 16678169, PMID 21173190, PMID 22409430, PMID 18238778, PMID 16460752, PMID 24549054, PMID 7772607, PMID 14702039, PMID 17974005